One subsystem of AGORA2 Staphylococcus aureus M0769, a genome-scale metabolic model of Staphylococcus aureus M0769, version 2.01: 160 reactions and 22 genes (part 1 of 2).

- 14-methyl-hexa-decanoyl-ACP + CoA ⇌ acyl carrier protein + fa12coa,Anteiso-C17:0 CoA Anteisoheptadecanoyl-CoA in the cytosol. 14-methyl-hexa-decanoyl-ACP[acyl-carrier-protein] transferase (EC 2.3.1.180), encoded by U3C_RS09660.
- 2-methylbutanoyl-CoA(4-) + acyl carrier protein ⇌ 2-methylbutanoyl-ACP,2-methylbutyryl-ACP + CoA in the cytosol. 2-methylbutanoyl-CoA[acyl-carrier-protein] transferase (EC 2.3.1.180), encoded by U3C_RS09660.
- 12-methyl-tetra-decanoyl-ACP + CoA ⇌ acyl carrier protein + fa4coa,Anteiso-C15:0 CoA Anteisopentadecanoyl-CoA in the cytosol. 12-methyl-tetra-decanoyl-ACP[acyl-carrier-protein] transferase (EC 2.3.1.180), encoded by U3C_RS09660.
- acyl carrier protein + isobutyryl-CoA(4-) ⇌ 2-methylpropionyl-ACP,isobutyryl-ACP + CoA in the cytosol. 2-methylpropionyl-CoA[acyl-carrier-protein] transferase (EC 2.3.1.180), encoded by U3C_RS09660.
- 14-methyl-pentadecanoyl-ACP + CoA ⇌ acyl carrier protein + fa6coa,Iso-C16:0 CoA Isohexadecanoyl-CoA in the cytosol. 14-methyl-pentadecanoyl-ACP[acyl-carrier-protein] transferase (EC 2.3.1.180), encoded by U3C_RS09660.
- 15-methyl-hexa-decanoyl-ACP + CoA ⇌ acyl carrier protein + fa11coa, Iso-C17:0 CoA Isoheptadecanoyl-CoA in the cytosol. 15-methyl-hexa-decanoyl-ACP[acyl-carrier-protein] transferase (EC 2.3.1.180), encoded by U3C_RS09660.
- 13-methyl-tetra-decanoyl-ACP + CoA ⇌ acyl carrier protein + fa3coa,Iso-C15:0 CoA Isopentadecanoyl-CoA in the cytosol. 13-methyl-tetra-decanoyl-ACP[acyl-carrier-protein] transferase (EC 2.3.1.180), encoded by U3C_RS09660.
- 12-methyl-tridecanoyl-ACP + CoA ⇌ acyl carrier protein + fa1coa,Iso-C14:0 CoA Isotetradecanoyl-CoA in the cytosol. 12-methyl-tridecanoyl-ACP[acyl-carrier-protein] transferase (EC 2.3.1.180), encoded by U3C_RS09660.
- acyl carrier protein + Isovaleryl-CoA ⇌ 3-methylbutanoyl-ACP,isovaleryl-ACP + CoA in the cytosol. 3-methylbutanoyl-CoA[acyl-carrier-protein] transferase (EC 2.3.1.180), encoded by U3C_RS09660.
- CoA + Palmitoyl-ACP (n-C16:0ACP) ⇌ acyl carrier protein + Palmitoyl-CoA (n-C16:0CoA) in the cytosol. hexadecanoyl-ACP[acyl-carrier-protein] transferase (EC 2.3.1.180), encoded by U3C_RS09660.
- CoA + Octadecanoyl-ACP (n-C18:0ACP) ⇌ acyl carrier protein + Stearoyl-CoA (n-C18:0CoA) in the cytosol. stearyl-ACP[acyl-carrier-protein] transferase (EC 2.3.1.180), encoded by U3C_RS09660.
- CoA + Myristoyl-ACP (n-C14:0ACP) ⇌ acyl carrier protein + Tetradecanoyl-CoA (n-C14:0CoA) in the cytosol. tetradecanoyl-ACP[acyl-carrier-protein] transferase (EC 2.3.1.180), encoded by U3C_RS09660.
- 1-tetradecanoyl-sn-glycerol 3-phosphate + Tetradecanoyl-CoA (n-C14:0CoA) → CoA + 1,2-ditetradecanoyl-sn-glycerol 3-phosphate in the cytosol. myristoyl-1-acylglycerol-3-phosphate O-acyltransferase (EC 2.3.1.51), encoded by U3C_RS12140.
- CTP + H+ + 1,2-ditetradecanoyl-sn-glycerol 3-phosphate → CDP-1,2-ditetradecanoylglycerol + Diphosphate in the cytosol. CDP-diacylglycerol synthetase (n-C14:0) (EC 2.7.7.41), encoded by U3C_RS09820.
- CDP-1,2-ditetradecanoylglycerol + Glycerol 3-phosphate → CMP + H+ + Phosphatidylglycerophosphate (ditetradecanoyl, n-C14:0) in the cytosol. Phosphatidylglycerol synthase (n-C14:0) (EC 2.7.8.5), encoded by U3C_RS09930.
- 1-octadecanoyl-sn-glycerol 3-phosphate + Stearoyl-CoA (n-C18:0CoA) → CoA + 1,2-dioctadecanoyl-sn-glycerol 3-phosphate in the cytosol. stearoyl-1-acylglycerol-3-phosphate O-acyltransferase (EC 2.3.1.51), encoded by U3C_RS12140.
- CTP + H+ + 1,2-dioctadecanoyl-sn-glycerol 3-phosphate → CDP-1,2-dioctadecanoylglycerol + Diphosphate in the cytosol. CDP-diacylglycerol synthetase (n-C18:0) (EC 2.7.7.41), encoded by U3C_RS09820.
- CDP-1,2-dioctadecanoylglycerol + Glycerol 3-phosphate → CMP + H+ + Phosphatidylglycerophosphate (dioctadecanoyl, n-C18:0) in the cytosol. Phosphatidylglycerol synthase (n-C18:0) (EC 2.7.8.5), encoded by U3C_RS09930.
- H2O + Phosphatidylglycerophosphate (dioctadecanoyl, n-C18:0) → Phosphatidylglycerol (dioctadecanoyl, n-C18:0) + phosphate in the cytosol. phosphatidylglycerol phosphate phosphatase (n-C18:0) (EC 3.1.3.27), no gene assigned.
- 2 Phosphatidylglycerol (dioctadecanoyl, n-C18:0) ⇌ cardiolipin (tetraoctadecanoyl, n-C18:0) + Glycerol in the cytosol. stearoyl-cardiolipin synthase (EC 2.7.8.-), encoded by U3C_RS14235 or U3C_RS10110.
- 2 Phosphatidylglycerol (ditetradecanoyl, n-C14:0) ⇌ cardiolipin (tetratetradecanoyl, n-C14:0) + Glycerol in the cytosol. myristoyl-cardiolipin synthase (EC 2.7.8.-), encoded by U3C_RS14235 or U3C_RS10110.
- 2 Phosphatidylglycerol (dihexadecanoyl, n-C16:0) ⇌ cardiolipin (tetrahexadecanoyl, n-C16:0) + Glycerol in the cytosol. palmitoyl-cardiolipin synthase (EC 2.7.8.-), encoded by U3C_RS14235 or U3C_RS10110.
- 2 Phosphatidylglycerol (12-methyl-tetradecanoyl, anteiso-C15) ⇌ cardiolipin (12-methyl-tetradecanoyl, anteiso-C15) + Glycerol in the cytosol. anteisopentadecanoyl-cardiolipin synthase (EC 2.7.8.-), encoded by U3C_RS10110 or U3C_RS14235.
- 2 Phosphatidylglycerol (14-methyl-hexadecanoyl, anteiso-C17) ⇌ cardiolipin (14-methyl-hexadecanoyl, anteiso-C17) + Glycerol in the cytosol. anteisoheptadecanoyl-cardiolipin synthase (EC 2.7.8.-), encoded by U3C_RS14235 or U3C_RS10110.
- 2 Phosphatidylglycerol (12-methyltridecanoyl, iso-C14) ⇌ cardiolipin (12-methyl-tridecanoyl, iso-C14) + Glycerol in the cytosol. isotetradecanoyl-cardiolipin synthase (EC 2.7.8.-), encoded by U3C_RS14235 or U3C_RS10110.
- 2 Phosphatidylglycerol (13-methyltetradecanoyl, iso-C15) ⇌ cardiolipin (13-methyl-tetradecanoyl, iso-C15) + Glycerol in the cytosol. isopentadecanoyl-cardiolipin synthase (EC 2.7.8.-), encoded by U3C_RS10110 or U3C_RS14235.
- 2 Phosphatidylglycerol (14-methylpentadecanoyl, iso-C16) ⇌ cardiolipin (14-methyl-pentadecanoyl, iso-C16) + Glycerol in the cytosol. isohexadecanoyl-cardiolipin synthase (EC 2.7.8.-), encoded by U3C_RS10110 or U3C_RS14235.
- 2 Phosphatidylglycerol (15-methyl-hexadecanoyl, iso-C17) ⇌ cardiolipin (15-methyl-hexadecanoyl, iso-C17) + Glycerol in the cytosol. isoheptadecanoyl-cardiolipin synthase (EC 2.7.8.-), encoded by U3C_RS10110 or U3C_RS14235.
- ATP + Glycerol → ADP + Glycerol 3-phosphate + H+ in the cytosol. Glycerol Kinase (EC 2.7.1.30), encoded by U3C_RS10010.
- Dodecanoyl-ACP (n-C12:0ACP) + Glycerol 3-phosphate → 1-acyl-sn-glycerol 3-phosphate(2-) + acyl carrier protein in the cytosol. glycerol-3-phosphate acyltransferase (C12:0) (EC 2.3.1.15), encoded by U3C_RS10280 and U3C_RS09655.
- 1-acyl-sn-glycerol 3-phosphate(2-) + Dodecanoyl-ACP (n-C12:0ACP) → acyl carrier protein + 1,2-didodecanoyl-sn-glycerol 3-phosphate in the cytosol. 1-tetradecanoyl-sn-glycerol 3-phosphate O-acyltransferase (n-C12:0) (EC 2.3.1.51), encoded by U3C_RS12140.
- CTP + H+ + 1,2-didodecanoyl-sn-glycerol 3-phosphate → CDP-1,2-didodecanoylglycerol + Diphosphate in the cytosol. CDP-diacylglycerol synthetase (n-C12:0) (EC 2.7.7.41), encoded by U3C_RS09820.
- CDP-1,2-didodecanoylglycerol + Glycerol 3-phosphate → CMP + H+ + Phosphatidylglycerophosphate (didodecanoyl, n-C12:0) in the cytosol. Phosphatidylglycerol synthase (n-C12:0) (EC 2.7.8.5), encoded by U3C_RS09930.
- 1-acyl-sn-glycerol 3-phosphate(2-) + H2O → laurate + Glycerol 3-phosphate + H+ in the cytosol. Lysophospholipase L1 (2-acylglycerophosphotidate, n-C12:0) (EC 3.1.1.5), encoded by U3C_RS10020 or U3C_RS12320.
- Glycerol 3-phosphate + Myristoyl-ACP (n-C14:0ACP) → 1-tetradecanoyl-sn-glycerol 3-phosphate + acyl carrier protein in the cytosol. glycerol-3-phosphate acyltransferase (C14:0) (EC 2.3.1.15), encoded by U3C_RS09655 and U3C_RS10280.
- 1-tetradecanoyl-sn-glycerol 3-phosphate + Myristoyl-ACP (n-C14:0ACP) → acyl carrier protein + 1,2-ditetradecanoyl-sn-glycerol 3-phosphate in the cytosol. 1-tetradecanoyl-sn-glycerol 3-phosphate O-acyltransferase (n-C14:0) (EC 2.3.1.51), encoded by U3C_RS12140.
- 1-tetradecanoyl-sn-glycerol 3-phosphate + H2O → Glycerol 3-phosphate + H+ + tetradecanoate (n-C14:0) in the cytosol. Lysophospholipase L1 (2-acylglycerophosphotidate, n-C14:0) (EC 3.1.1.5), encoded by U3C_RS12320 or U3C_RS10020.
- Glycerol 3-phosphate + cis-tetradec-7-enoyl-[acyl-carrier protein] (n-C14:1) → 1-tetradec-7-enoyl-sn-glycerol 3-phosphate + acyl carrier protein in the cytosol. glycerol-3-phosphate acyltransferase (C14:1) (EC 2.3.1.15), encoded by U3C_RS10280 and U3C_RS09655.
- 1-tetradec-7-enoyl-sn-glycerol 3-phosphate + cis-tetradec-7-enoyl-[acyl-carrier protein] (n-C14:1) → acyl carrier protein + 1,2-ditetradec-7-enoyl-sn-glycerol 3-phosphate in the cytosol. 1-tetradec-7-enoyl-sn-glycerol 3-phosphate O-acyltransferase (n-C14:1) (EC 2.3.1.51), encoded by U3C_RS12140.
- CTP + H+ + 1,2-ditetradec-7-enoyl-sn-glycerol 3-phosphate → CDP-1,2-ditetradec-7-enoylglycerol + Diphosphate in the cytosol. CDP-diacylglycerol synthetase (n-C14:1) (EC 2.7.7.41), encoded by U3C_RS09820.
- CDP-1,2-ditetradec-7-enoylglycerol + Glycerol 3-phosphate → CMP + H+ + Phosphatidylglycerophosphate (ditetradec-7-enoyl, n-C14:1) in the cytosol. Phosphatidylglycerol synthase (n-C14:1) (EC 2.7.8.5), encoded by U3C_RS09930.
- 1-tetradec-7-enoyl-sn-glycerol 3-phosphate + H2O → Glycerol 3-phosphate + H+ + tetradecenoate (n-C14:1) in the cytosol. Lysophospholipase L1 (2-acylglycerophosphotidate, n-C14:1) (EC 3.1.1.5), encoded by U3C_RS12320 or U3C_RS10020.
- Glycerol 3-phosphate + Palmitoyl-ACP (n-C16:0ACP) → 1-hexadecanoyl-sn-glycerol 3-phosphate + acyl carrier protein in the cytosol. glycerol-3-phosphate acyltransferase (C16:0) (EC 2.3.1.15), encoded by U3C_RS09655 and U3C_RS10280.
- 1-hexadecanoyl-sn-glycerol 3-phosphate + Palmitoyl-CoA (n-C16:0CoA) → CoA + 1,2-dihexadecanoyl-sn-glycerol 3-phosphate in the cytosol. palmitoyl-1-acylglycerol-3-phosphate O-acyltransferase (EC 2.3.1.51), encoded by U3C_RS12140.
- CTP + H+ + 1,2-dihexadecanoyl-sn-glycerol 3-phosphate → CDP-1,2-dihexadecanoylglycerol + Diphosphate in the cytosol. CDP-diacylglycerol synthetase (n-C16:0) (EC 2.7.7.41), encoded by U3C_RS09820.
- CDP-1,2-dihexadecanoylglycerol + Glycerol 3-phosphate → CMP + H+ + Phosphatidylglycerophosphate (dihexadecanoyl, n-C16:0) in the cytosol. Phosphatidylglycerol synthase (n-C16:0) (EC 2.7.8.5), encoded by U3C_RS09930.
- 1-hexadecanoyl-sn-glycerol 3-phosphate + Palmitoyl-ACP (n-C16:0ACP) → acyl carrier protein + 1,2-dihexadecanoyl-sn-glycerol 3-phosphate in the cytosol. 1-hexadecanoyl-sn-glycerol 3-phosphate O-acyltransferase (n-C16:0) (EC 2.3.1.51), encoded by U3C_RS12140.
- 1-hexadecanoyl-sn-glycerol 3-phosphate + H2O → Glycerol 3-phosphate + H+ + Hexadecanoate (n-C16:0) in the cytosol. Lysophospholipase L1 (2-acylglycerophosphotidate, n-C16:0) (EC 3.1.1.5), encoded by U3C_RS10020 or U3C_RS12320.
- Glycerol 3-phosphate + cis-hexadec-9-enoyl-[acyl-carrier protein] (n-C16:1) → 1-hexadec-9-enoyl-sn-glycerol 3-phosphate + acyl carrier protein in the cytosol. glycerol-3-phosphate acyltransferase (C16:1) (EC 2.3.1.15), encoded by U3C_RS09655 and U3C_RS10280.
- 1-hexadec-9-enoyl-sn-glycerol 3-phosphate + cis-hexadec-9-enoyl-[acyl-carrier protein] (n-C16:1) → acyl carrier protein + 1,2-dihexadec-9-enoyl-sn-glycerol 3-phosphate in the cytosol. 1-hexadec-7-enoyl-sn-glycerol 3-phosphate O-acyltransferase (n-C16:1) (EC 2.3.1.51), encoded by U3C_RS12140.
- CTP + H+ + 1,2-dihexadec-9-enoyl-sn-glycerol 3-phosphate → CDP-1,2-dihexadec-9-enoylglycerol + Diphosphate in the cytosol. CDP-diacylglycerol synthetase (n-C16:1) (EC 2.7.7.41), encoded by U3C_RS09820.
- CDP-1,2-dihexadec-9-enoylglycerol + Glycerol 3-phosphate → CMP + H+ + Phosphatidylglycerophosphate (dihexadec-9-enoyl, n-C16:1) in the cytosol. Phosphatidylglycerol synthase (n-C16:1) (EC 2.7.8.5), encoded by U3C_RS09930.
- 1-hexadec-9-enoyl-sn-glycerol 3-phosphate + H2O → Glycerol 3-phosphate + H+ + Hexadecenoate (n-C16:1) in the cytosol. Lysophospholipase L1 (2-acylglycerophosphotidate, n-C16:1) (EC 3.1.1.5), encoded by U3C_RS10020 or U3C_RS12320.
- Glycerol 3-phosphate + Octadecanoyl-ACP (n-C18:0ACP) → 1-octadecanoyl-sn-glycerol 3-phosphate + acyl carrier protein in the cytosol. glycerol-3-phosphate acyltransferase (C18:0) (EC 2.3.1.15), encoded by U3C_RS09655 and U3C_RS10280.
- 1-octadecanoyl-sn-glycerol 3-phosphate + Octadecanoyl-ACP (n-C18:0ACP) → acyl carrier protein + 1,2-dioctadecanoyl-sn-glycerol 3-phosphate in the cytosol. 1-octadecanoyl-sn-glycerol 3-phosphate O-acyltransferase (n-C18:0) (EC 2.3.1.51), encoded by U3C_RS12140.
- H2O + 1,2-dioctadecanoyl-sn-glycerol 3-phosphate → 1,2-Diacyl-sn-glycerol (dioctadecanoyl, n-C18:0) + phosphate in the cytosol. Phosphatidate phosphatase (n-C18:0) (EC 3.1.3.4), no gene assigned.
- 1,2-Diacyl-sn-glycerol (dioctadecanoyl, n-C18:0) + ATP → ADP + H+ + 1,2-dioctadecanoyl-sn-glycerol 3-phosphate in the cytosol. diacylglycerol kinase (n-C18:0) (EC 2.7.1.107), encoded by U3C_RS11320.
- 1-octadecanoyl-sn-glycerol 3-phosphate + H2O → Glycerol 3-phosphate + H+ + octadecanoate (n-C18:0) in the cytosol. Lysophospholipase L1 (2-acylglycerophosphotidate, n-C18:0) (EC 3.1.1.5), encoded by U3C_RS12320 or U3C_RS10020.
- Glycerol 3-phosphate + cis-octadec-11-enoyl-[acyl-carrier protein] (n-C18:1) → 1-octadec-11-enoyl-sn-glycerol 3-phosphate + acyl carrier protein in the cytosol. glycerol-3-phosphate acyltransferase (C18:1) (EC 2.3.1.15), encoded by U3C_RS09655 and U3C_RS10280.
- 1-octadec-11-enoyl-sn-glycerol 3-phosphate + cis-octadec-11-enoyl-[acyl-carrier protein] (n-C18:1) → acyl carrier protein + 1,2-dioctadec-11-enoyl-sn-glycerol 3-phosphate in the cytosol. 1-octadec-7-enoyl-sn-glycerol 3-phosphate O-acyltransferase (n-C18:1) (EC 2.3.1.51), encoded by U3C_RS12140.
- CTP + H+ + 1,2-dioctadec-11-enoyl-sn-glycerol 3-phosphate → CDP-1,2-dioctadec-11-enoylglycerol + Diphosphate in the cytosol. CDP-diacylglycerol synthetase (n-C18:1) (EC 2.7.7.41), encoded by U3C_RS09820.
- CDP-1,2-dioctadec-11-enoylglycerol + Glycerol 3-phosphate → CMP + H+ + Phosphatidylglycerophosphate (dioctadec-11-enoyl, n-C18:1) in the cytosol. Phosphatidylglycerol synthase (n-C18:1) (EC 2.7.8.5), encoded by U3C_RS09930.
- 1-octadec-11-enoyl-sn-glycerol 3-phosphate + H2O → Glycerol 3-phosphate + H+ + octadecenoate (n-C18:1) in the cytosol. Lysophospholipase L1 (2-acylglycerophosphotidate, n-C18:1) (EC 3.1.1.5), encoded by U3C_RS10020 or U3C_RS12320.
- fa4coa,Anteiso-C15:0 CoA Anteisopentadecanoyl-CoA + Glycerol 3-phosphate + H+ → 1-anteisopentadecanoyl-sn-glycerol 3-phosphate (12-methyl-tetradecanoyl, anteiso-C15) + CoA in the cytosol. anteisopentadecanoyl-glycerol-3-phosphate O-acyltransferase (EC 2.3.1.15), encoded by U3C_RS10280 and U3C_RS09655.
- 1-anteisopentadecanoyl-sn-glycerol 3-phosphate (12-methyl-tetradecanoyl, anteiso-C15) + fa4coa,Anteiso-C15:0 CoA Anteisopentadecanoyl-CoA → CoA + H+ + 1,2-dianteisopentadecanoyl-sn-glycerol 3-phosphate (12-methyl-tetradecanoyl, anteiso-C15) in the cytosol. anteisopentadecanoyl-1-acylglycerol-3-phosphate O-acyltransferase (EC 2.3.1.51), encoded by U3C_RS12140.
- CTP + H+ + 1,2-dianteisopentadecanoyl-sn-glycerol 3-phosphate (12-methyl-tetradecanoyl, anteiso-C15) → CDP-1,2-dianteisopentadecanoylglycerol (12-methyl-tetradecanoyl, anteiso-C15) + Diphosphate in the cytosol. anteisopentadecanoyl-phosphatidate cytidylyltransferase (EC 2.7.7.41), encoded by U3C_RS09820.
- CDP-1,2-dianteisopentadecanoylglycerol (12-methyl-tetradecanoyl, anteiso-C15) + Glycerol 3-phosphate → CMP + H+ + Phosphatidylglycerophosphate (12-methyl-tetradecanoyl, anteiso-C15) in the cytosol. anteisopentadecanoyl-CDPdiacylglycerolsn-glycerol-3-phosphate 3-phosphatidyltransferase (EC 2.7.8.5), encoded by U3C_RS09930.
- fa12coa,Anteiso-C17:0 CoA Anteisoheptadecanoyl-CoA + Glycerol 3-phosphate → 1-anteisoheptadecanoyl-sn-glycerol 3-phosphate (14-methyl-hexadecanoyl, anteiso-C17) + CoA in the cytosol. anteisoheptadecanoyl-glycerol-3-phosphate O-acyltransferase (EC 2.3.1.15), encoded by U3C_RS09655 and U3C_RS10280.
- 1-anteisoheptadecanoyl-sn-glycerol 3-phosphate (14-methyl-hexadecanoyl, anteiso-C17) + fa12coa,Anteiso-C17:0 CoA Anteisoheptadecanoyl-CoA → CoA + 1,2-dianteisoheptadecanoyl-sn-glycerol 3-phosphate (14-methyl-hexadecanoyl, anteiso-C17) in the cytosol. anteisoheptadecanoyl-1-acylglycerol-3-phosphate O-acyltransferase (EC 2.3.1.51), encoded by U3C_RS12140.
- CTP + H+ + 1,2-dianteisoheptadecanoyl-sn-glycerol 3-phosphate (14-methyl-hexadecanoyl, anteiso-C17) → CDP-1,2-dianteisoheptadecanoylglycerol (14-methyl-hexadecanoyl, anteiso-C17) + Diphosphate in the cytosol. anteisoheptadecanoyl-phosphatidate cytidylyltransferase (EC 2.7.7.41), encoded by U3C_RS09820.
- CDP-1,2-dianteisoheptadecanoylglycerol (14-methyl-hexadecanoyl, anteiso-C17) + Glycerol 3-phosphate → CMP + H+ + Phosphatidylglycerophosphate (14-methyl-hexadecanoyl, anteiso-C17) in the cytosol. anteisoheptadecanoyl-CDPdiacylglycerolsn-glycerol-3-phosphate 3-phosphatidyltransferase (EC 2.7.8.5), encoded by U3C_RS09930.
- H2O + Phosphatidylglycerophosphate (14-methyl-hexadecanoyl, anteiso-C17) → Phosphatidylglycerol (14-methyl-hexadecanoyl, anteiso-C17) + phosphate in the cytosol. anteisoheptadecanoyl-Phosphatidylglycerophosphate phosphohydrolase (EC 3.1.3.27), no gene assigned.
- CDP-1,2-dianteisoheptadecanoylglycerol (14-methyl-hexadecanoyl, anteiso-C17) + L-serine → CMP + H+ + Phosphatidylserine (14-methyl-hexadecanoyl, anteiso-C17) in the cytosol. anteisoheptadecanoyl-CDPdiacylglycerol-serine O-phosphatidyltransferase (EC 2.7.8.8), no gene assigned.
- H+ + Phosphatidylserine (14-methyl-hexadecanoyl, anteiso-C17) → CO2 + Phosphatidylethanolamine (14-methyl-hexadecanoyl, anteiso-C17) in the cytosol. anteisoheptadecanoyl-phosphatidylserine decarboxylase (EC 4.1.1.65), no gene assigned.
- H2O + 1,2-dianteisoheptadecanoyl-sn-glycerol 3-phosphate (14-methyl-hexadecanoyl, anteiso-C17) → 1,2-Dianteisoheptadecanoyl-sn-glycerol + phosphate in the cytosol. anteisoheptadecanoyl-phosphatidic acid phosphatase (EC 3.1.3.4), no gene assigned.
- 1,2-Dianteisoheptadecanoyl-sn-glycerol + UDPglucose ⇌ H+ + Monoglucosyl-1,2 dianteisoheptadecanoylglycerol + UDP in the cytosol. anteisoheptadecanoyl-UDP-glucosyltransferase (monoglucosyl), encoded by U3C_RS08610.
- Monoglucosyl-1,2 dianteisoheptadecanoylglycerol + UDPglucose ⇌ Diglucosyl-1,2 dianteisoheptadecanoylglycerol + H+ + UDP in the cytosol. anteisoheptadecanoyl-UDP-glucosyltransferase (diglucosyl), encoded by U3C_RS08610.
- 1,2-Dianteisoheptadecanoyl-sn-glycerol + ATP → ADP + H+ + 1,2-dianteisoheptadecanoyl-sn-glycerol 3-phosphate (14-methyl-hexadecanoyl, anteiso-C17) in the cytosol. anteisoheptadecanoyl-Diacylglycerol kinase (EC 2.7.1.107), encoded by U3C_RS11320.
- Glycerol 3-phosphate + H+ + fa1coa,Iso-C14:0 CoA Isotetradecanoyl-CoA → 1-isotetradecanoyl-sn-glycerol 3-phosphate (12-methyl-tridecanoyl, iso-C14) + CoA in the cytosol. isotetradecanoyl-glycerol-3-phosphate O-acyltransferase (EC 2.3.1.15), encoded by U3C_RS10280 and U3C_RS09655.
- 1-isotetradecanoyl-sn-glycerol 3-phosphate (12-methyl-tridecanoyl, iso-C14) + fa1coa,Iso-C14:0 CoA Isotetradecanoyl-CoA → CoA + H+ + 1,2-diisotetradecanoyl-sn-glycerol 3-phosphate (12-methyl-tridecanoyl, iso-C14) in the cytosol. isotetradecanoyl-1-acylglycerol-3-phosphate O-acyltransferase (EC 2.3.1.51), encoded by U3C_RS12140.
- CTP + H+ + 1,2-diisotetradecanoyl-sn-glycerol 3-phosphate (12-methyl-tridecanoyl, iso-C14) → CDP-1,2-diisotetradecanoylglycerol (12-methyl-tridecanoyl, iso-C14) + Diphosphate in the cytosol. isotetradecanoyl-phosphatidate cytidylyltransferase (EC 2.7.7.41), encoded by U3C_RS09820.

Subsystem: Glycerophospholipid metabolism